Phenylalanine metabolism in Staphylococcus aureus M1578
Subsystem of AGORA2 Staphylococcus aureus M1578, a genome-scale metabolic model of Staphylococcus aureus M1578, version 2.01. It holds 11 reactions and 11 genes.

1. 3-deoxy-D-arabino-heptulosonate 7-phosphate synthetase (DDPA), EC 4.1.2.15
   D-Erythrose 4-phosphate + H2O + Phosphoenolpyruvate -> 2-Dehydro-3-deoxy-D-arabino-heptonate 7-phosphate + phosphate  (cytosol)
   Genes: unknown gene and UES_RS12305 and unknown gene
   MetaNetX MNXR1486

2. 3-dehydroquinate synthase (DHQS), EC 4.2.3.4
   2-Dehydro-3-deoxy-D-arabino-heptonate 7-phosphate -> 3-Dehydroquinate + phosphate  (cytosol)
   Genes: UES_RS10985
   MetaNetX MNXR1594

3. 3-dehydroquinate dehydratase, irreversible (DHQTi), EC 4.2.1.10
   3-Dehydroquinate -> 3-Dehydroshikimate + H2O  (cytosol)
   Genes: UES_RS07745
   MetaNetX MNXR55233

4. shikimate dehydrogenase (SHK3Dr), EC 1.1.1.25
   3-Dehydroshikimate + H+ + NADPH <-> NADP+ + Shikimate  (cytosol)
   Genes: UES_RS11625
   MetaNetX MNXR55917

5. shikimate kinase (SHKK), EC 2.7.1.71
   ATP + Shikimate -> ADP + H+ + Shikimate 5-phosphate  (cytosol)
   Genes: 1158506.3.1448_1.peg
   MetaNetX MNXR4842

6. 3-phosphoshikimate 1-carboxyvinyltransferase (PSCVT), EC 2.5.1.19
   Phosphoenolpyruvate + Shikimate 5-phosphate <-> 5-O-(1-Carboxyvinyl)-3-phosphoshikimate + phosphate  (cytosol)
   Genes: 1158506.3.1372_6.peg
   MetaNetX MNXR4464

7. chorismate synthase (CHORS), EC 4.2.3.5
   5-O-(1-Carboxyvinyl)-3-phosphoshikimate -> chorismate + phosphate  (cytosol)
   Genes: 1158506.3.1374.peg
   MetaNetX MNXR1160

8. chorismate mutase (CHORM), EC 5.4.99.5
   chorismate -> Prephenate  (cytosol)
   Genes: 1158506.3.1643_10.peg
   MetaNetX MNXR1159

9. L-arogenate:2-oxoglutarate aminotransferase (LARGNAT), EC 2.6.1.57
   L-Arogenate + Oxaloacetate <-> L-aspartate + Prephenate  (cytosol)
   Genes: 1158506.3.1865_21.peg or 1158506.3.643_17.peg
   MetaNetX MNXR8691

10. prephenate dehydratase (PPNDH), EC 4.2.1.51
   H+ + Prephenate -> CO2 + H2O + keto-phenylpyruvate  (cytosol)
   Genes: 1158506.3.1844_13.peg
   MetaNetX MNXR4404

11. Phenylalanine Transaminase (PHETA1), EC 2.6.1.1, 2.6.1.42, 2.6.1.5, 2.6.1.57, 2.6.1.58, 2.6.1.9
   2-Oxoglutarate + L-phenylalanine <-> L-glutamate + keto-phenylpyruvate  (cytosol)
   Genes: 1158506.3.1865_21.peg or 1158506.3.643_17.peg
   Rhea 25155; KEGG R00694; MetaNetX MNXR102631

Genes: 1158506.3.1643_10.peg, 1158506.3.1374.peg, UES_RS12305, UES_RS10985, UES_RS07745, 1158506.3.1865_21.peg, 1158506.3.643_17.peg, 1158506.3.1844_13.peg, 1158506.3.1372_6.peg, UES_RS11625, 1158506.3.1448_1.peg